Glycine, serine and threonine metabolism in Haematospirillum jordaniae
Subsystem of 1549855.20 (emmamglass/ProbioticsAndWomensHealth), a genome-scale metabolic model of Haematospirillum jordaniae. It holds 28 reactions and 31 genes.
The model file names no subsystems; reactions are grouped by the subsystem or pathway that their identifiers have in BiGG, VMH, KEGG or MetaCyc, so a group may be only a fragment of its pathway.
Gene identifiers with a prefix, such as hjo:AY555_04270, appear to be sequence matches in KEGG and can belong to other species.

- L-Allothreonine ⇌ Glycine + Acetaldehyde in the cytosol. Rxn0-5234.M.Chlamyexp.L-Allo-Threonine (EC 4.1.2.48, 4.1.2.49, 4.1.2.5), encoded by hjo:AY555_04270.
- L-Threonine ⇌ Glycine + Acetaldehyde in the cytosol. Threonine Aldolase (EC 4.1.2.5), encoded by hjo:AY555_04270.
- Glycine + H+ + Lipoylprotein ⇌ CO2 + S-Aminomethyldihydrolipoylprotein in the cytosol. Glycine-Cleavage Complex (Lipoylprotein), Mitochondrial (EC 1.4.4.2), encoded by hjo:AY555_02520 or hjo:AY555_02525.
- Tetrahydrofolate + S-Aminomethyldihydrolipoylprotein ⇌ NH3 + 5-10-Methylenetetrahydrofolate + Dihydrolipolprotein in the cytosol. S-Aminomethyldihydrolipoylprotein:(6S)-Tetrahydrofolate Aminomethyltransferase (Ammonia-Forming) (EC 2.1.2.10), encoded by hjo:AY555_02510 or nio:NITINOP_1918.
- L-Serine + Tetrahydrofolate ⇌ H2O + Glycine + 5-10-Methylenetetrahydrofolate in the cytosol. 5,10-Methylenetetrahydrofolate:glycine hydroxymethyltransferase (EC 2.1.2.1), encoded by hjo:AY555_08150.
- Glycine + H+ + Succinyl-CoA ⇌ CoA + CO2 + 5-Aminolevulinate in the cytosol. 5-aminolevulinate synthase (EC 2.3.1.37), encoded by hjo:AY555_09285.
- NAD + Dihydrolipolprotein ⇌ Lipoylprotein + NADH + H+ in the cytosol. dihydrolipoylprotein:NAD+ oxidoreductase (EC 1.8.1.4), encoded by hjo:AY555_08090 or hjo:AY555_04780.
- Glycerate + NAD ⇌ Hydroxypyruvate + NADH + H+ in the cytosol. D-Glycerate Dehydrogenase (EC 1.1.1.26, 1.1.1.29, 1.1.1.81), encoded by hjo:AY555_03985 or hjo:AY555_06020.
- NADP + Glycerate ⇌ NADPH + H+ + Hydroxypyruvate in the cytosol. D-Glycerate Dehydrogenase (EC 1.1.1.79, 1.1.1.81), encoded by hjo:AY555_06020.
- Creatine + H2O → Urea + Sarcosine in the cytosol. Creatine amidinohydrolase (EC 3.5.3.3), encoded by krs:EQG70_16520.
- Cystathionine + H2O → NH3 + L-Cysteine + 2-Oxobutyrate in the cytosol. Cystathionine gamma-lyase (EC 4.4.1.1), encoded by hjo:AY555_08790.
- L-Serine + H+ + H2S ⇌ H2O + L-Cysteine in the cytosol. L-Serine Hydro-Lyase (Adding Hydrogen Sulfide, L-Cysteine-Forming) (EC 4.2.1.22), encoded by hjo:AY555_08785.
- Betaine aldehyde + H2O + NAD ⇌ BET + NADH + 2 H+ in the cytosol. Betaine-Aldehyde Dehydrogenase (EC 1.2.1.8), encoded by hjo:AY555_10370.
- H2O + NADP + Betaine aldehyde ⇌ NADPH + 2 H+ + BET in the cytosol. P-Cumic Alcohol:Nadp+ Oxidoreductase (EC 1.2.1.8), encoded by hjo:AY555_10370.
- NAD + 3-Phosphoglycerate ⇌ 3-Phosphonooxypyruvate + NADH + H+ in the cytosol. Phosphoglycerate Dehydrogenase (EC 1.1.1.95), encoded by hjo:AY555_07545.
- 2-Oxoglutarate + phosphoserine ⇌ L-Glutamate + 3-Phosphonooxypyruvate in the cytosol. 3Php Transaminase (EC 2.6.1.52), encoded by hjo:AY555_09200.
- L-Homoserine + ATP → ADP + H+ + O-Phospho-L-homoserine in the cytosol. ATP:L-homoserine O-phosphotransferase (EC 2.7.1.39), encoded by hjo:AY555_01805.
- O-Phospho-L-homoserine + H2O → L-Threonine + Phosphate in the cytosol. O-Phospho-L-homoserine phospho-lyase (adding water) (EC 4.2.3.1, 4.2.99.2), encoded by hjo:AY555_02295.
- phosphoserine + H2O → Phosphate + L-Serine in the cytosol. L-O-Phosphoserine phosphohydrolase (EC 3.1.3.3), encoded by hjo:AY555_05925.
- L-Serine + Indoleglycerol phosphate ⇌ H2O + L-Tryptophan + Glyceraldehyde3-phosphate in the cytosol. Tryptophan Synthase (EC 4.2.1.20), encoded by hjo:AY555_01390 or hjo:AY555_01385.
- L-Serine → NH3 + Pyruvate in the cytosol. L-Serine Ammonia-Lyase (EC 4.2.1.13, 4.3.1.17, 4.3.1.19), encoded by hjo:AY555_00345 or hjo:AY555_01765.
- L-Serine + CDP-diacylglycerol ⇌ CMP + H+ + ps_BS in the cytosol. Cdp-Diacylglycerol:L-Serine 3-Phosphatidyltransferase (EC 2.7.8.8), encoded by mgry:MSR1_22950.
- L-Serine + Homocysteine ⇌ (2R)-2-azaniumyl-4-{[(2R)-2-azaniumyl-2-carboxylatoethyl]sulfanyl}butanoate + H2O in the cytosol. CYSTATHIONINE-BETA-SYNTHASE-RXN (EC 4.2.1.22), encoded by hjo:AY555_08785.
- (2S)-2-acetamido-4-aminobutanoate + H2O ⇌ L-2,4-Diaminobutyrate + Acetate in the cytosol. N2-acetyl-L-2,4-diaminobutanoate amidohydrolase (EC 3.5.1.-, 3.5.1.125), encoded by daa:AKL17_0185.
- NAD + L-Homoserine ⇌ NADH + H+ + L-Aspartate4-semialdehyde in the cytosol. Homoserine Dehydrogenase (EC 1.1.1.3), encoded by hjo:AY555_09475.
- 4-Phospho-L-aspartate + NADPH + H+ ⇌ L-Aspartate4-semialdehyde + NADP + Phosphate in the cytosol. Aspartate-Semialdehyde Dehydrogenase (EC 1.2.1.11), encoded by hjo:AY555_02080 or kci:CKCE_0405 or hjo:AY555_00795.
- NADP + L-Homoserine ⇌ NADPH + H+ + L-Aspartate4-semialdehyde in the cytosol. Homoserine Dehydrogenase (EC 1.1.1.3), encoded by hjo:AY555_09475.
- ATP + L-Aspartate ⇌ ADP + 4-Phospho-L-aspartate in the cytosol. Aspartate Kinase (EC 2.7.2.4), encoded by hjo:AY555_06810.

Genes: hjo:AY555_02510, nio:NITINOP_1918, hjo:AY555_02080, kci:CKCE_0405, hjo:AY555_00795, hjo:AY555_02295, hjo:AY555_04270, hjo:AY555_08090, hjo:AY555_04780, hjo:AY555_02520, hjo:AY555_02525, hjo:AY555_03985, hjo:AY555_06020, hjo:AY555_01390, hjo:AY555_01385, krs:EQG70_16520, hjo:AY555_08150, hjo:AY555_08790, hjo:AY555_00345, hjo:AY555_01765, hjo:AY555_10370, hjo:AY555_07545, hjo:AY555_01805, hjo:AY555_09285, hjo:AY555_05925, hjo:AY555_09200, daa:AKL17_0185, hjo:AY555_09475, hjo:AY555_06810, mgry:MSR1_22950, hjo:AY555_08785